Path2Models BMID000000141110: Pyruvate metabolism
Organism: Laribacter hongkongensis (strain HLHK9)
40 reactions and 64 genes.
The model assigns no subsystems; reactions are grouped by the KEGG pathway of their KEGG reaction, so a group may be only a fragment of its pathway. Arrows are two-way because the pipeline did not curate directions.

- CoA + acetoacetyl-CoA(4-) ⇌ 2 acetyl-CoA(4-) in the intracellular. Acetyl-CoA:acetyl-CoA C-acetyltransferase (EC 2.3.1.16, 2.3.1.9), encoded by LHK_00206 or LHK_00988 or LHK_01112.
- dihydrolipoylprotein + acetyl-CoA(4-) ⇌ CoA + [Dihydrolipoyllysine-residue acetyltransferase] S-acetyldihydrolipoyllysine in the intracellular. acetyl-CoA:enzyme N6-(dihydrolipoyl)lysine S-acetyltransferase (EC 2.3.1.12), encoded by LHK_00132 or LHK_02269 or LHK_00131 or LHK_00133 or LHK_01492 or LHK_02270 or LHK_02271 or LHK_02413.
- H(+) + [Dihydrolipoyllysine-residue acetyltransferase] S-acetyldihydrolipoyllysine + Thiamine diphosphate ⇌ 2-Hydroxyethyl-ThPP + Enzyme N6-(lipoyl)lysine in the intracellular. R03270 (EC 1.2.4.1), encoded by LHK_00133 or LHK_02270 or LHK_02271 or LHK_00131 or LHK_00132 or LHK_01492 or LHK_02269 or LHK_02413.
- H(+) + H(+) + pyruvate + Thiamine diphosphate ⇌ CO(2) + 2-Hydroxyethyl-ThPP in the intracellular. pyruvate:thiamin diphosphate acetaldehydetransferase (decarboxylating) (EC 1.2.4.1, 2.2.1.6, 4.1.1.1), encoded by LHK_00133 or LHK_02270 or LHK_02271 or LHK_00156 or LHK_00157 or LHK_00131 or LHK_00132 or LHK_01492 or LHK_02269 or LHK_02413 or MetaCyc_GHO5_133_MONOMER or MetaCyc_GHO5_2301_MONOMER.
- H(+) + oxaloacetate + phosphate ⇌ CO(2) + H2O + phosphoenolpyruvate in the intracellular. phosphate:oxaloacetate carboxy-lyase (adding phosphate;phosphoenolpyruvate-forming) (EC 4.1.1.31), encoded by LHK_03137.
- CO(2) + pyruvate + NADPH ⇌ NADP(+) + (S)-malate in the intracellular. (S)-Malate:NADP+ oxidoreductase(oxaloacetate-decarboxylating) (EC 1.1.1.38, 1.1.1.39, 1.1.1.40, 4.1.1.3), encoded by LHK_01391 or MetaCyc_GHO5_1422_MONOMER.
- H2O + fumarate(2-) ⇌ (S)-malate in the intracellular. (S)-malate hydro-lyase (fumarate-forming) (EC 4.2.1.2), encoded by LHK_00495 or LHK_02542 or MetaCyc_GHO5_502_MONOMER or MetaCyc_GHO5_2581_MONOMER.
- H(+) + NADH(2-) + oxaloacetate ⇌ NAD(+) + (S)-malate in the intracellular. (S)-malate:NAD+ oxidoreductase (EC 1.1.1.299, 1.1.1.37, 1.1.1.38), encoded by LHK_02423 or MetaCyc_GHO5_743_MONOMER or MetaCyc_GHO5_2458_MONOMER.
- H2O + acetyl-CoA(4-) + glyoxylate ⇌ H(+) + CoA + (S)-malate in the intracellular. acetyl-CoA:glyoxylate C-acetyltransferase (thioester-hydrolysing, carboxymethyl-forming) (EC 2.3.3.9, 4.1.3.2), encoded by LHK_00649 or MetaCyc_GHO5_657_MONOMER.
- NAD(+) + (S)-malate ⇌ NADH(2-) + CO(2) + pyruvate in the intracellular. (S)-malate:NAD+ oxidoreductase (decarboxylating) (EC 1.1.1.38, 1.1.1.39, 1.1.1.40, 4.1.1.3), encoded by LHK_01391 or MetaCyc_GHO5_1422_MONOMER.
- H(+) + CO(2) + reduced ferredoxin + acetyl-CoA(4-) ⇌ CoA + oxidized ferredoxin + pyruvate in the intracellular. pyruvate:ferredoxin 2-oxidoreductase (CoA-acetylating) (EC 1.2.7.-, 1.2.7.1), encoded by LHK_00131 or LHK_00132 or LHK_00133 or LHK_01492 or LHK_02269 or LHK_02270 or LHK_02271 or LHK_02413 or LHK_01443 or MetaCyc_GHO5_1473_MONOMER.
- H2O + pyruvate + ATP ⇌ 2 H(+) + AMP + phosphoenolpyruvate + phosphate in the intracellular. ATP:pyruvate,water phosphotransferase (EC 2.7.9.2), encoded by LHK_02665 or MetaCyc_GHO5_2710_MONOMER.
- pyruvate + ATP ⇌ H(+) + ADP + phosphoenolpyruvate in the intracellular. ATP:pyruvate 2-O-phosphotransferase (EC 2.7.1.40), encoded by LHK_00682 or LHK_02665.
- CO(2) + ADP + phosphoenolpyruvate ⇌ ATP + oxaloacetate in the intracellular. ATP:oxaloacetate carboxy-lyase (transphosphorylating;phosphoenolpyruvate-forming) (EC 4.1.1.49), encoded by LHK_03137.
- H(+) + oxaloacetate + GTP ⇌ CO(2) + GDP(2-) + phosphoenolpyruvate in the intracellular. GTP:oxaloacetate carboxy-lyase (adding GTP;phosphoenolpyruvate-forming) (EC 4.1.1.32), encoded by LHK_03137.
- H(+) + CO(2) + phosphoenolpyruvate + IDP ⇌ ITP(3-) + oxaloacetate in the intracellular. ITP:oxaloacetate carboxy-lyase (adding ITP; phosphoenolpyruvate-forming) (EC 4.1.1.32, 4.1.1.49), encoded by LHK_03137.
- H(+) + oxaloacetate + NADPH ⇌ NADP(+) + (S)-malate in the intracellular. (S)-malate:NADP+ oxidoreductase (EC 1.1.1.299, 1.1.1.82), encoded by LHK_02423.
- pyruvate + ATP + bicarbonate ⇌ H(+) + oxaloacetate + ADP + phosphate in the intracellular. Pyruvate:carbon-dioxide ligase (ADP-forming) (EC 6.4.1.1), encoded by MetaCyc_GHO5_608_MONOMER.
- pyruvate + ribonucleoside triphosphate ⇌ ribonucleoside diphosphate + phosphoenolpyruvate in the intracellular. NTP:pyruvate O2-phosphotransferase (EC 2.7.1.40), encoded by LHK_02665.
- 2 H(+) + pyruvate + 2 ferrocytochrome c ⇌ 2 ferricytochrome c + (R)-lactate in the intracellular. (R)-Lactate:ferricytochrome-c 2-oxidoreductase (EC 1.1.2.4), encoded by LHK_00962.
- H(+) + (R)-lactate + glutathione ⇌ (R)-S-lactoylglutathionate(1-) + H2O in the intracellular. (R)-S-Lactoylglutathione hydrolase (EC 3.1.2.6), encoded by LHK_00878 or MetaCyc_GHO5_905_MONOMER.
- methylglyoxal + glutathione ⇌ (R)-S-lactoylglutathionate(1-) in the intracellular. (R)-S-Lactoylglutathione methylglyoxal-lyase (isomerizing) (EC 4.4.1.5), encoded by LHK_00752 or MetaCyc_GHO5_764_MONOMER.
- H(+) + NADH(2-) + pyruvate ⇌ (R)-lactate + NAD(+) in the intracellular. (R)-Lactate:NAD+ oxidoreductase (EC 1.1.1.28), no gene assigned.
- H2O + NAD(+) + (R)-lactaldehyde ⇌ 2 H(+) + NADH(2-) + (R)-lactate in the intracellular. (R)-Lactaldehyde:NAD+ 2-oxidoreductase (EC 1.2.1.21, 1.2.1.23), no gene assigned.
- H(+) + NADH(2-) + Enzyme N6-(lipoyl)lysine ⇌ dihydrolipoylprotein + NAD(+) in the intracellular. enzyme N6-(dihydrolipoyl)lysine:NAD+ oxidoreductase (EC 1.8.1.4), encoded by LHK_00131 or LHK_01492 or LHK_02413 or LHK_02415 or LHK_02416 or LHK_00132 or LHK_00133 or LHK_02269 or LHK_02270 or LHK_02271.
- H2O + acetaldehyde + NAD(+) ⇌ 2 H(+) + NADH(2-) + acetate in the intracellular. Acetaldehyde:NAD+ oxidoreductase (EC 1.17.1.4, 1.2.1.18, 1.2.1.19, 1.2.1.21, 1.2.1.22, 1.2.1.24, 1.2.1.28, 1.2.1.3, 1.2.1.31, 1.2.1.32, 1.2.1.36, 1.2.1.39, 1.2.1.41, 1.2.1.46, 1.2.1.47, 1.2.1.48, 1.2.1.5, 1.2.1.69, 1.2.1.8, 1.5.1.12), encoded by MetaCyc_GHO5_678_MONOMER or MetaCyc_GHO5_2243_MONOMER.
- acetyl phosphate(2-) + ADP ⇌ acetate + ATP in the intracellular. ATP:acetate phosphotransferase (EC 2.7.2.1, 2.7.2.15), encoded by LHK_02453 or MetaCyc_GHO5_2488_MONOMER.
- H2O + acetyl-CoA(4-) ⇌ H(+) + CoA + acetate in the intracellular. Acetyl-CoA hydrolase (EC 3.1.2.1), encoded by LHK_02849 or MetaCyc_GHO5_2901_MONOMER.
- H(+) + acetate + ATP ⇌ diphosphate(3-) + acetyl AMP in the intracellular. ATP:acetate adenylyltransferase (EC 6.2.1.1), encoded by LHK_01225.
- H(+) + AMP + acetyl-CoA(4-) ⇌ CoA + acetyl AMP in the intracellular. acetyl adenylate:CoA acetyltransferase (EC 6.2.1.1), encoded by LHK_01225.
- acetyl phosphate(2-) + phosphate ⇌ diphosphate(3-) + acetate in the intracellular. diphosphate:acetate phosphotransferase (EC 2.7.2.12), encoded by LHK_02453.
- H2O + acetyl phosphate(2-) ⇌ H(+) + acetate + phosphate in the intracellular. Acetyl phosphate phosphohydrolase (EC 3.6.1.7), encoded by LHK_02187.
- CoA + acetate + ATP ⇌ acetyl-CoA(4-) + ADP + phosphate in the intracellular. Acetate:CoA ligase (ADP-forming) (EC 6.2.1.13), encoded by LHK_01225 or MetaCyc_GHO5_369_MONOMER.
- H2O + acetyl-CoA(4-) + 3-methyl-2-oxobutanoate ⇌ H(+) + CoA + (2S)-2-isopropylmalate(2-) in the intracellular. acetyl-CoA:3-methyl-2-oxobutanoate C-acetyltransferase (thioester-hydrolysing, carboxymethyl-forming) (EC 2.3.3.13, 4.1.3.12), encoded by LHK_00128 or MetaCyc_GHO5_128_MONOMER.
- CoA + acetyl phosphate(2-) ⇌ acetyl-CoA(4-) + phosphate in the intracellular. acetyl-CoA:phosphate acetyltransferase (EC 2.3.1.8), encoded by LHK_02452 or MetaCyc_GHO5_2487_MONOMER.
- H(+) + malonyl-CoA(5-) + ADP + phosphate ⇌ acetyl-CoA(4-) + ATP + bicarbonate in the intracellular. Acetyl-CoA:carbon-dioxide ligase (ADP-forming) (EC 6.4.1.2), encoded by LHK_00599 or LHK_00600 or LHK_00855 or LHK_01253.
- CoA + pyruvate ⇌ acetyl-CoA(4-) + formate in the intracellular. Acetyl-CoA:formate C-acetyltransferase (EC 1.97.1.4, 2.3.1.54), encoded by LHK_00131 or LHK_00132 or LHK_00133 or LHK_01492 or LHK_02269 or LHK_02270 or LHK_02271 or LHK_02413.
- H(+) + NADH(2-) + acetyl-CoA(4-) ⇌ CoA + acetaldehyde + NAD(+) in the intracellular. acetaldehyde:NAD+ oxidoreductase (CoA-acetylating) (EC 1.2.1.10), encoded by MetaCyc_GHO5_678_MONOMER or MetaCyc_GHO5_2243_MONOMER.
- H(+) + NADH(2-) + pyruvate ⇌ (S)-lactate + NAD(+) in the intracellular. (S)-Lactate:NAD+ oxidoreductase (EC 1.1.1.27), encoded by MetaCyc_GHO5_743_MONOMER.
- succinate(2-) + Ubiquinone ⇌ Ubiquinol + fumarate(2-) in the intracellular. Succinate:ubiquinone oxidoreductase (EC 1.3.5.1), encoded by LHK_02340 or LHK_02341 or LHK_02342 or LHK_02418 or LHK_02419 or LHK_02420 or LHK_02421.

Genes: LHK_00133, LHK_02270, LHK_02271, LHK_00156, LHK_00157, LHK_00131, LHK_00132, LHK_01492, LHK_02269, LHK_02413, MetaCyc_GHO5_133_MONOMER, MetaCyc_GHO5_2301_MONOMER, LHK_02415, LHK_02416, LHK_00495, LHK_02542, MetaCyc_GHO5_502_MONOMER, MetaCyc_GHO5_2581_MONOMER, LHK_02423, MetaCyc_GHO5_743_MONOMER, MetaCyc_GHO5_2458_MONOMER, LHK_00206, LHK_00988, LHK_01112, LHK_00128, MetaCyc_GHO5_128_MONOMER, LHK_02452, MetaCyc_GHO5_2487_MONOMER, LHK_02453, MetaCyc_GHO5_2488_MONOMER, LHK_03137, LHK_02665, MetaCyc_GHO5_2710_MONOMER, LHK_00752, MetaCyc_GHO5_764_MONOMER, LHK_00962, LHK_00878, MetaCyc_GHO5_905_MONOMER, LHK_01391, MetaCyc_GHO5_1422_MONOMER, LHK_00649, MetaCyc_GHO5_657_MONOMER, LHK_01225, LHK_02849, MetaCyc_GHO5_2901_MONOMER, LHK_00599, LHK_00600, LHK_00855, LHK_01253, LHK_02187, LHK_00682, LHK_01443, MetaCyc_GHO5_1473_MONOMER, MetaCyc_GHO5_369_MONOMER, LHK_02340, LHK_02341, LHK_02342, LHK_02418, LHK_02419, LHK_02420, LHK_02421, MetaCyc_GHO5_678_MONOMER, MetaCyc_GHO5_2243_MONOMER, MetaCyc_GHO5_608_MONOMER